One subsystem of AGORA2 Escherichia coli 042, a genome-scale metabolic model of Escherichia coli 042, version 2.01: 15 reactions and 18 genes.

reaction | equation | compartment | EC | gene rule | PMID
Erythrose 4-phosphate dehydrogenase | D-Erythrose 4-phosphate + Water + Nicotinamide adenine dinucleotide ⇌ 4-Phospho-D-erythronate + 2 proton + Nicotinamide adenine dinucleotide - reduced | cytosol | 1.2.1.72 | 216592.3.1606.peg | -
Erythronate 4-phosphate (4per) dehydrogenase | 4-Phospho-D-erythronate + Nicotinamide adenine dinucleotide ⇌ proton + Nicotinamide adenine dinucleotide - reduced + 2-Oxo-3-hydroxy-4-phosphobutanoate | cytosol | 1.1.1.290 | 216592.3.2680_3.peg | -
O-Phospho-4-hydroxy-L-threonine:2-oxoglutarate aminotransferase | L-glutamate + 2-Oxo-3-hydroxy-4-phosphobutanoate ⇌ 2-Oxoglutarate + O-Phospho-4-hydroxy-L-threonine | cytosol | 2.6.1.52 | 216592.3.1030.peg | -
4-Hydroxy-L-threonine synthase | Water + O-Phospho-4-hydroxy-L-threonine → 4-Hydroxy-L-threonine + hydrogenphosphate | cytosol | 4.2.3.1 | WP_000781065.1 or EC042_RS00020 | -
NAD-dependent threonine 4-phosphate dehydrogenase | Nicotinamide adenine dinucleotide + O-Phospho-4-hydroxy-L-threonine ⇌ 2-Amino-3-oxo-4-phosphonooxybutyrate + proton + Nicotinamide adenine dinucleotide - reduced | cytosol | 1.1.1.262 | 216592.3.62_6.peg | -
4-hydroxythreonine-4-phosphate dehydrogenase | 2-Amino-3-oxo-4-phosphonooxybutyrate + proton → 3-Amino-2-oxopropyl phosphate + Carbon dioxide | cytosol | 1.1.1.262 | EC042_RS00320 | -
pyridoxine 5-phosphate synthase | 3-Amino-2-oxopropyl phosphate + 1-deoxy-D-xylulose 5-phosphate → 2 Water + proton + Pyridoxine 5-phosphate + hydrogenphosphate | cytosol | 2.6.99.2 | 216592.3.2897.peg | -
Pyridoxine 5-Phosphate Oxidase | O2 + Pyridoxine 5-phosphate → Hydrogen peroxide + Pyridoxal 5-phosphate | cytosol | 1.4.3.5 | 216592.3.1877.peg | -
Pyridoxal 5-Phosphate Phosphatase | Water + Pyridoxal 5-phosphate → hydrogenphosphate + Pyridoxal | cytosol | 3.1.3.74 | 216592.3.819_16.peg | -
Pyridoxal Kinase | ATP + Pyridoxal → ADP + proton + Pyridoxal 5-phosphate | cytosol | 2.7.1.35 | 216592.3.1875_11.peg or 216592.3.2748_11.peg | -
pyridoxine 5-phosphate oxidase (anaerboic | Nicotinamide adenine dinucleotide + Pyridoxine 5-phosphate → proton + Nicotinamide adenine dinucleotide - reduced + Pyridoxal 5-phosphate | cytosol | 1.4.3.5 | - | -
4-(phosphonooxy)threonine:NAD oxidoreductase | Nicotinamide adenine dinucleotide + O-Phospho-4-hydroxy-L-threonine ⇌ 3-Amino-2-oxopropyl phosphate + Carbon dioxide + Nicotinamide adenine dinucleotide - reduced | cytosol | - | EC042_RS00320 | -
Pyridoxamine Kinase | ATP + Pyridoxamine → ADP + proton + Pyridoxamine 5-phosphate | cytosol | 2.7.1.35 | (WP_001302086.1 or EC042_RS09580 or EC042_RS14075) or (EC042_RS00015 or WP_000241660.1) | -
Pyridoxamine 5-Phosphate Oxidase | Water + O2 + Pyridoxamine 5-phosphate → Hydrogen peroxide + Ammonium + Pyridoxal 5-phosphate | cytosol | 1.4.3.5 | EC042_RS09590 | -
Pyridoxine Kinase | ATP + Pyridoxine → ADP + proton + Pyridoxine 5-phosphate | cytosol | 2.7.1.35 | (EC042_RS09580 or EC042_RS14075 or WP_001302086.1) or (WP_000241660.1 or EC042_RS00015) | -

Subsystem: Vitamin B6 metabolism